Cardiolipin Biosynthesis CL(16:0/16:0/18:1(11Z)/18:1(11Z)) (SMP0083407, PW084425)

Organism: Caenorhabditis elegans
Category: Metabolite Pathway / Metabolic

Description:
Cardiolipin (CL) is an important component of the inner mitochondrial membrane where it constitutes about 20% of the total lipid composition. It is essential for the optimal function of numerous enzymes that are involved in mitochondrial energy metabolism (Wikipedia). Cardiolipin biosynthesis occurs mainly in the mitochondria, but there also exists an alternative synthesis route for CDP-diacylglycerol that takes place in the endoplasmic reticulum. This second route may supplement this pathway. All membrane-localized enzymes are coloured dark green in the image. First, dihydroxyacetone phosphate (or glycerone phosphate) from glycolysis is used by the cytosolic enzyme glycerol-3-phosphate dehydrogenase [NAD(+)] to synthesize sn-glycerol 3-phosphate. Second, the mitochondrial outer membrane enzyme glycerol-3-phosphate acyltransferase esterifies an acyl-group to the sn-1 position of sn-glycerol 3-phosphate to form 1-acyl-sn-glycerol 3-phosphate (lysophosphatidic acid or LPA). Third, the enzyme 1-acyl-sn-glycerol-3-phosphate acyltransferase converts LPA into phosphatidic acid (PA or 1,2-diacyl-sn-glycerol 3-phosphate) by esterifying an acyl-group to the sn-2 position of the glycerol backbone. PA is then transferred to the inner mitochondrial membrane to continue cardiolipin synthesis. Fourth, magnesium-dependent phosphatidate cytidylyltransferase catalyzes the conversion of PA into CDP-diacylglycerol. Fifth, CDP-diacylglycerol--glycerol-3-phosphate 3-phosphatidyltransferase synthesizes phosphatidylglycerophosphate (PGP). Sixth, phosphatidylglycerophosphatase and protein-tyrosine phosphatase dephosphorylates PGP to form phosphatidylglycerol (PG). Last, cardiolipin synthase catalyzes the synthesis of cardiolipin by transferring a phosphatidyl group from a second CDP-diacylglycerol to PG.

Proteins:
Probable glycerol-3-phosphate dehydrogenase 2 (gpdh-2, P34517); Probable cardiolipin synthase (CMP-forming) (crls-1, O01916); Uncharacterized protein (F13D11.3, Q19388); CDP-diacylglycerol--glycerol-3-phosphate 3-phosphatidyltransferase (pgs-1, Q9BL79); Phosphatidate cytidylyltransferase (cdgs-1, P53439); Putative 1-acyl-sn-glycerol-3-phosphate acyltransferase acl-1 (acl-1, Q93841); Probable glycerol-3-phosphate acyltransferase, mitochondrial (acl-6, Q22949)

Metabolites:
CDP-DG(16:0/16:0); CDP-DG(18:1(11Z)/18:1(11Z)); CL(16:0/16:0/18:1(11Z)/18:1(11Z)); Coenzyme A; Cytidine monophosphate; Cytidine triphosphate; Dihydroxyacetone phosphate; Glycerol 3-phosphate; Hydrogen Ion; LPA(16:0/0:0); NAD; NADH; PA(16:0/16:0); PG(16:0/16:0); PGP(16:0/16:0); Palmityl-CoA; Phosphate; Pyrophosphate; Water

Reactions:
1. NADH + Dihydroxyacetone phosphate + Hydrogen Ion => NAD + Glycerol 3-phosphate; enzyme: Glycerol-3-phosphate dehydrogenase [NAD(+)], cytoplasmic (gpdh-2)
2. Palmityl-CoA + Glycerol 3-phosphate => Coenzyme A + LPA(16:0/0:0); enzyme: Probable glycerol-3-phosphate acyltransferase, mitochondrial (acl-6)
3. Palmityl-CoA + LPA(16:0/0:0) => Coenzyme A + PA(16:0/16:0); enzyme: Putative 1-acyl-sn-glycerol-3-phosphate acyltransferase acl-1 (acl-1)
4. Transport: PA(16:0/16:0) [Mitochondrial Outer Membrane] => PA(16:0/16:0) [Mitochondrial Inner Membrane]
5. Cytidine triphosphate + PA(16:0/16:0) => Pyrophosphate + CDP-DG(16:0/16:0); enzyme: Phosphatidate cytidylyltransferase (cdgs-1); EC 2.7.7.41
6. Glycerol 3-phosphate + CDP-DG(16:0/16:0) => Cytidine monophosphate + PGP(16:0/16:0); enzyme: CDP-diacylglycerol--glycerol-3-phosphate 3-phosphatidyltransferase (pgs-1); EC 2.7.8.5
7. Water + PGP(16:0/16:0) => PG(16:0/16:0) + Phosphate; enzyme: Uncharacterized protein (F13D11.3)
8. PG(16:0/16:0) + CDP-DG(18:1(11Z)/18:1(11Z)) => Cytidine monophosphate + CL(16:0/16:0/18:1(11Z)/18:1(11Z)); enzyme: Probable cardiolipin synthase (CMP-forming) (crls-1)

Linked pathways:
Glycolysis via Dihydroxyacetone phosphate

References:
PMID 22409430, PMID 28978773, PMID 26121959, PMID 7906398, PMID 9851916, PMID 24449268